Sulfur relay system - Treponema pallidum subsp. pallidum Chicago
KEGG pathway tph04122
Organism: Treponema pallidum subsp. pallidum Chicago (Prokaryotes > Bacteria > Spirochaetota > Treponema)
Derived from the reference map by orthology, which does not show that the pathway is active here.
Class: Genetic Information Processing > Folding, sorting and degradation

[Interactions and regulation (reference wiring, genes placed by orthology)]
  TPChic_0863 [iscS] activates thiI.

[Genes]
  TPChic_0863: nitrogen fixation protein [K04487; EC 2.8.1.7]
  thiI (TPChic_0559): thiamine biosynthesis/tRNA modification protein ThiI [K03151; EC 2.8.1.4]
